Cysteine Metabolism in an organism or community that the file does not name
Subsystem of SRR9275274.asm1 (Gibbons-Lab/2021_microbiome_course_data), a genome-scale metabolic model of an organism or community that the file does not name. It holds 17 reactions and 25 genes.
The model file names no subsystems; reactions are grouped by the subsystem or pathway that their identifiers have in BiGG, VMH, KEGG or MetaCyc, so a group may be only a fragment of its pathway.

1. 3-sulfino-alanine transaminase (irreversible) (3SALATAi), EC 2.6.1.1
   3-Sulfino-L-alanine + 2-Oxoglutarate + H+ <-> 3-Sulfinopyruvate + L-Glutamate  (cytosol)
   Genes: k141_70_59 or k141_8_12

2. Alanyl aminopeptidase (cys-gly) (AMPTASECG), EC 3.4.11.1, 3.4.11.2, 3.4.11.23, 3.4.13.-, 3.4.13.18
   Cys Gly + H2O -> L-Cysteine + Glycine  (cytosol)
   Genes: k141_38_41 or k141_67_37 or k141_89_242 or (k141_51_36 and k141_97_45)

3. Cysteine Desulfhydrase (CYSDS), EC 4.4.1.1, 4.4.1.28, 4.4.1.8
   L-Cysteine + H2O -> Hydrogen sulfide + Ammonium + Pyruvate  (cytosol)
   Genes: k141_38_21 or k141_51_173 or k141_67_127 or k141_89_182 or k141_89_87

4. Cysteine synthase (CYSS), EC 2.5.1.47, 2.5.1.65
   O-Acetyl-L-serine + Hydrogen sulfide -> Acetate + L-Cysteine + H+  (cytosol)
   Genes: k141_89_182 or k141_89_355 or k141_90_61

5. Cysteine desulfurase (CYSDSF)
   L-Cysteine <-> L-Alanine + Sulfur  (cytosol)
   Genes: k141_73_154

6. Cysteine transaminase (CYSTA), EC 2.6.1.1, 2.6.1.3
   2-Oxoglutarate + L-Cysteine -> L-Glutamate + Mercaptopyruvate  (cytosol)
   Genes: k141_70_59 or k141_8_12

7. Cysteine synthase (CYSS_2), EC 2.5.1.47, 2.5.1.65
   O-Acetyl-L-serine + Hydrogen sulfide -> Acetate + L-Cysteine + H+  (cytosol)
   Genes: k141_90_61

8. ASPA2
   3-Sulfino-L-alanine + 2-Oxoglutarate + H+ -> 3-Sulfinopyruvate + L-Glutamate  (cytosol)
   Genes: k141_8_12

9. Sulfate adenyltransferase (SADT2), EC 2.7.7.4
   ATP + GTP + H2O + Sulfate -> Adenosine 5'-phosphosulfate + GDP + Phosphate + Diphosphate  (cytosol)
   Genes: k141_89_4 and k141_89_5

10. Adenylyl-sulfate kinase (ADSK), EC 2.7.1.25
   Adenosine 5'-phosphosulfate + ATP -> ADP + H+ + 3'-Phosphoadenylyl sulfate  (cytosol)
   Genes: k141_89_4 or k141_89_6 or (k141_89_4 and k141_89_5)

11. Phosphoadenylyl-sulfate reductase (thioredoxin) (PAPSR), EC 1.8.4.8
   3'-Phosphoadenylyl sulfate + Reduced thioredoxin -> 2 H+ + Adenosine 3',5'-bisphosphate + Sulfite + Oxidized thioredoxin  (cytosol)
   Genes: k141_46_30 or k141_89_77

12. 3',5'-bisphosphate nucleotidase (BPNT), EC 3.1.3.7, 3.1.3.97
   H2O + Adenosine 3',5'-bisphosphate -> AMP + Phosphate  (cytosol)
   Genes: k141_89_8

13. Sulfite reductase (NADPH2) (SULR), EC 1.8.1.2
   5 H+ + 3 NADPH + Sulfite -> 3 H2O + Hydrogen sulfide + 3 NADP+  (cytosol)
   Genes: k141_35_26 or k141_89_313

14. Serine O-acetyltransferase (SERAT), EC 2.3.1.30
   Acetyl-CoA + L-Serine <-> O-Acetyl-L-serine + CoA  (cytosol)
   Genes: k141_51_170 or k141_90_62

15. Cysteine synthase  Thiosulfate (AHSERL4), EC 2.5.1.47, 2.5.1.49, 4.2.99.8
   O-Acetyl-L-serine + Reduced thioredoxin + Thiosulfate -> Acetate + L-Cysteine + H+ + Sulfite + Oxidized thioredoxin  (cytosol)
   Genes: k141_89_182 or k141_90_61

16. O-acetyl-L-serine sulfhydrylase (SLCYSS), EC 2.5.1.47
   O-Acetyl-L-serine + Thiosulfate -> Acetate + S-Sulfo-L-cysteine  (cytosol)
   Genes: k141_38_21 or k141_90_61

17. S-sulfo-L-cysteine sulfite lyase (SCYSSL)
   2 Reduced glutathione + S-Sulfo-L-cysteine -> L-Cysteine + Oxidized glutathione + H+ + Sulfite  (cytosol)

Genes: k141_70_59, k141_8_12, k141_89_4, k141_89_6, k141_89_5, k141_89_182, k141_90_61, k141_38_41, k141_67_37, k141_89_242, k141_51_36, k141_97_45, k141_89_8, k141_38_21, k141_51_173, k141_67_127, k141_89_87, k141_73_154, k141_89_355, k141_46_30, k141_89_77, k141_51_170, k141_90_62, k141_35_26, k141_89_313